# Cardiolipin Biosynthesis CL(i-13:0/17:0/17:0/17:0) (SMP0302841)

Organism: Mus musculus
Category: Metabolite Pathway / Metabolic

## Summary
Cardiolipin (CL) is an important component of the inner mitochondrial membrane where it constitutes about 20% of the total lipid composition. It is essential for the optimal function of numerous enzymes that are involved in mitochondrial energy metabolism (Wikipedia). Cardiolipin biosynthesis occurs mainly in the mitochondria, but there also exists an alternative synthesis route for CDP-diacylglycerol that takes place in the endoplasmic reticulum. This second route may supplement this pathway. All membrane-localized enzymes are coloured dark green in the image. First, dihydroxyacetone phosphate (or glycerone phosphate) from glycolysis is used by the cytosolic enzyme glycerol-3-phosphate dehydrogenase [NAD(+)] to synthesize sn-glycerol 3-phosphate. Second, the mitochondrial outer membrane enzyme glycerol-3-phosphate acyltransferase esterifies an acyl-group to the sn-1 position of sn-glycerol 3-phosphate to form 1-acyl-sn-glycerol 3-phosphate (lysophosphatidic acid or LPA). Third, the enzyme 1-acyl-sn-glycerol-3-phosphate acyltransferase converts LPA into phosphatidic acid (PA or 1,2-diacyl-sn-glycerol 3-phosphate) by esterifying an acyl-group to the sn-2 position of the glycerol backbone. PA is then transferred to the inner mitochondrial membrane to continue cardiolipin synthesis. Fourth, magnesium-dependent phosphatidate cytidylyltransferase catalyzes the conversion of PA into CDP-diacylglycerol. Fifth, CDP-diacylglycerol--glycerol-3-phosphate 3-phosphatidyltransferase synthesizes phosphatidylglycerophosphate (PGP). Sixth, phosphatidylglycerophosphatase and protein-tyrosine phosphatase dephosphorylates PGP to form phosphatidylglycerol (PG). Last, cardiolipin synthase catalyzes the synthesis of cardiolipin by transferring a phosphatidyl group from a second CDP-diacylglycerol to PG. It requires a divalent metal cation cofactor.

## Proteins
Glycerol-3-phosphate dehydrogenase [NAD(+)], cytoplasmic (Gpd1, P13707); Glycerol-3-phosphate dehydrogenase [NAD(+)], cytoplasmic (Gpd1, Q5DTS5); 1-Acyl-sn-glycerol-3-phosphate acyltransferase epsilon (Agpat5, Q9D1E8); 1-acyl-sn-glycerol-3-phosphate acyltransferase epsilon (Agpat5, Q8CGN6); Phosphatidate cytidylyltransferase 2 (Cds2, Q99L43); Phosphatidate cytidylyltransferase 2 (Cds2, Q6NSU1); CDP-diacylglycerol--glycerol-3-phosphate 3-phosphatidyltransferase, mitochondrial (Pgs1, Q8BHF7); CDP-diacylglycerol--glycerol-3-phosphate 3-phosphatidyltransferase, mitochondrial (Pgs1, Q8R4R7); Phosphatidylglycerophosphatase and protein-tyrosine phosphatase 1 (Ptpmt1, Q66GT5); Phosphatidylglycerophosphatase and protein-tyrosine phosphatase 1 (Ptpmt1, Q9D622); Glycerol-3-phosphate acyltransferase

## Genes in the diagram
Gpam

## Metabolites
Coenzyme A; Cytidine monophosphate; Cytidine triphosphate; Dihydroxyacetone phosphate; Glycerol 3-phosphate; Heptadecanoyl-CoA; Hydrogen Ion; Isotridecanoyl-CoA; LysoPA(i-13:0/0:0); NAD; NADH; PG(16:0/16:0); Phosphate; Pyrophosphate; Water

## Reactions among these elements
1. Dihydroxyacetone phosphate + NADH => Glycerol 3-phosphate + NAD; catalyst: Glycerol-3-phosphate dehydrogenase [NAD(+)], cytoplasmic (Gpd1)
2. Isotridecanoyl-CoA + Glycerol 3-phosphate => Coenzyme A + LysoPA(i-13:0/0:0); catalyst: Glycerol-3-phosphate acyltransferase

## References
PMID 3027100, PMID 3755721, PMID 3015943, PMID 1721057, PMID 16682971, PMID 16141072